One subsystem of L_lactis_3A (DriesClose/Validation-PaRMMoSaHN), a genome-scale metabolic model of an organism or community that the file does not name: 5 reactions and 5 genes.

reaction | equation | compartment | EC | gene rule | PMID
L-serine ammonia-lyase | L-Serine -> Pyruvate + NH3 | cytosol | 4.3.1.19, 4.2.1.16 | EABAIN_04440 and EABAIN_04445 | -
L-threonine ammonia-lyase (2-oxobutanoate-forming) | L-Threonine -> NH3 + 2-Oxobutyrate | cytosol | 4.3.1.19, 4.2.1.16 | EABAIN_06490 | -
3-methyl-2-oxobutanoate:NAD+ oxidoreductase (CoA-mehtylpropanoylating) | NAD + CoA + 3-Methyl-2-oxobutanoate -> CO2 + NADH + Isobutyryl-CoA | cytosol | 1.2.1.25 | EABAIN_00235 and EABAIN_00240 | -
4-methyl-2-oxopentanoate:NAD+ oxidoreductase (CoA-mehtylpropanoylating) | NAD + CoA + 4MOP -> CO2 + NADH + Isovaleryl-CoA | cytosol | 1.2.1.25 | EABAIN_00235 and EABAIN_00240 | -
(S)-3-methyl-2-oxopentanoate:NAD+ 2-oxidoreductase (CoA-methylbutanoylating) | NAD + CoA + 3MOP -> CO2 + NADH + 2-Methylbutyryl-CoA | cytosol | 1.2.1.25 | EABAIN_00235 and EABAIN_00240 | -

Subsystem: L-threonine degradation V